A KEGG organism pathway
Organism: Mycobacterium intracellulare ATCC 13950 (Prokaryotes > Bacteria > Actinomycetota > Mycobacterium)
Genes are placed on KEGG's reference pathway by orthology. The organism may not use every step.

## Reactions
  2,3-Dihydroxy-p-cumate => 2-Hydroxy-3-carboxy-6-oxo-7-methylocta-2,4-dienoate. 2,3-Dihydroxy-p-cumate + Oxygen <=> 2-Hydroxy-3-carboxy-6-oxo-7-methylocta-2,4-dienoate (R05248, EC 1.13.11.-). Catalysed by 2,3-dihydroxy-p-cumate/2,3-dihydroxybenzoate 3,4-dioxygenase: OCU_15210.
  2-Hydroxy-2,4-pentadienoate => 4-Hydroxy-2-oxopentanoate. 2-Hydroxy-2,4-pentadienoate + H2O <=> 4-Hydroxy-2-oxopentanoate (R02601, EC 4.2.1.80). Catalysed by 2-keto-4-pentenoate hydratase: OCU_05390, OCU_15220.
  4-Hydroxy-2-oxopentanoate => Pyruvate + Acetaldehyde. Acetaldehyde + Pyruvate <=> 4-Hydroxy-2-oxopentanoate (R00750, EC 4.1.3.39). Catalysed by 4-hydroxy 2-oxovalerate aldolase: OCU_15050, OCU_05410.
  Acetaldehyde <=> Acetyl-CoA. Acetaldehyde + CoA + NAD+ <=> Acetyl-CoA + NADH + H+ (R00228, EC 1.2.1.10). Catalysed by acetaldehyde dehydrogenase: OCU_15060, OCU_05400.
  2-Hydroxy-5-methyl-cis,cis-muconic semialdehyde => 2-Hydroxy-5-methyl-cis,cis-muconate. 2-Hydroxy-5-methyl-cis,cis-muconic semialdehyde + NAD+ + H2O <=> 2-Hydroxy-5-methyl-cis,cis-muconate + NADH + H+ (R05353, EC 1.2.1.85). Catalysed by aminomuconate-semialdehyde/2-hydroxymuconate-6-semialdehyde dehydrogenase: OCU_15250.
  2-Oxo-5-methyl-cis-muconate => 2-Hydroxy-cis-hex-2,4-dienoate. 2-Oxo-5-methyl-cis-muconate <=> 2-Hydroxy-cis-hex-2,4-dienoate + CO2 (R05374, EC 4.1.1.77). Catalysed by 2-oxo-3-hexenedioate decarboxylase: OCU_15230.
  2-Hydroxy-5-methyl-cis,cis-muconic semialdehyde => 2-Hydroxy-cis-hex-2,4-dienoate. 2-Hydroxy-5-methyl-cis,cis-muconic semialdehyde + H2O <=> Formate + 2-Hydroxy-cis-hex-2,4-dienoate (R05865, EC 3.7.1.9). Catalysed by 2-hydroxymuconate-semialdehyde hydrolase: OCU_07410.

The pathway described above: Xylene degradation - Mycobacterium intracellulare ATCC 13950
KEGG pathway mia00622
Class: Metabolism > Xenobiotics biodegradation and metabolism
